De Novo Triacylglycerol Biosynthesis TG(16:1(9Z)/24:0/18:3(6Z,9Z,12Z)) (SMP0154496, PW156165)

Organism: Bos taurus
Category: Metabolite Pathway / Metabolic
Propagated by homology from SMP0021289

Description
A triglyceride (TG, triacylglycerol, TAG, or triacylglyceride) is an ester derived from glycerol and three fatty acids. Triglycerides are the main constituents of body fat in humans and other animals, as well as vegetable fat. They are also present in the blood to enable the bidirectional transference of adipose fat and blood glucose from the liver, and are a major component of human skin oils. (Wikipedia) De novo biosynthesis of triglycerides is also known as the phosphatidic acid pathway, and it is mainly associated with the liver and adipose tissue. All membrane-localized enzymes are coloured dark green in the image. First, dihydroxyacetone phosphate (or glycerone phosphate) from glycolysis is used by the cytosolic enzyme glycerol-3-phosphate dehydrogenase [NAD(+)] to synthesize sn-glycerol 3-phosphate. Second, the mitochondrial outer membrane enzyme glycerol-3-phosphate acyltransferase esterifies an acyl-group to the sn-1 position of sn-glycerol 3-phosphate to form 1-acyl-sn-glycerol 3-phosphate (lysophosphatidic acid or LPA). The next three steps are localized to the endoplasmic reticulum membrane. The enzyme 1-acyl-sn-glycerol-3-phosphate acyltransferase converts LPA into phosphatidic acid (1,2-diacyl-sn-glycerol 3-phosphate) by esterifying an acyl-group to the sn-2 position of the glycerol backbone. Next, magnesium-dependent phosphatidate phosphatase catalyzes the conversion of phosphatidic acid into diacylglycerol. Last, the enzyme diacylglycerol O-acyltransferase synthesizes triacylglycerol from diacylglycerol and a fatty acyl-CoA.

Proteins
Glycerol-3-phosphate dehydrogenase [NAD(+)], cytoplasmic (GPD1, Q5EA88)

Metabolites
Coenzyme A; DG(16:1(9Z)/24:0/0:0); Dihydroxyacetone phosphate; Glycerol 3-phosphate; Hydrogen Ion; LysoPA(16:1(9Z)/0:0); NAD; NADH; PA(16:1(9Z)/24:0); Palmitoleyl-CoA; Phosphate; Tetracosanoyl-CoA  ; TG(16:1(9Z)/24:0/18:3(6Z,9Z,12Z)); Water; γ-Linolenoyl-CoA

Reactions among these elements
1. Dihydroxyacetone phosphate + NADH => Glycerol 3-phosphate + NAD; enzyme: Glycerol-3-phosphate dehydrogenase [NAD(+)], cytoplasmic (GPD1)
2. Palmitoleyl-CoA + Glycerol 3-phosphate => Coenzyme A + LysoPA(16:1(9Z)/0:0); enzyme: Glycerol-3-phosphate acyltransferase (GNPAT), glycerol-3-phosphate acyltransferase
3. LysoPA(16:1(9Z)/0:0) + Tetracosanoyl-CoA   => Coenzyme A + PA(16:1(9Z)/24:0); enzyme: 1-Acyl-sn-glycerol-3-phosphate acyltransferase (AGPAT1)
4. PA(16:1(9Z)/24:0) + Water => DG(16:1(9Z)/24:0/0:0) + Phosphate; enzyme: Phosphatidate phosphatase
5. DG(16:1(9Z)/24:0/0:0) + γ-Linolenoyl-CoA => TG(16:1(9Z)/24:0/18:3(6Z,9Z,12Z)) + Coenzyme A; enzyme: Diacylglycerol O-acyltransferase

References
PMID 16305752, PMID 16276094, PMID 11860120, PMID 19393038, PMID 11827942, PMID 12077321